MetaCyc:Rubisco shunt in an organism or community that the file does not name
Subsystem of Model Exported from COBRA Toolbox (emilpaulitz/PCM), a genome-scale metabolic model of an organism or community that the file does not name. It holds 20 reactions and 15 genes.

reaction | equation | compartment | EC | gene rule | PMID
PyrK_h_EXP_1: Pyr kinase | Adenosine 5-diphosphate + Phosphoenolpyruvate + H+, proton + 0.00453322 prot_G00214 + 0.00471191 prot_G00900 → Adenosine 5-triphosphate + Pyruvate | chloroplast | 2.7.1.40 | ATBay_0_1G39170 and ATBay_0_3G32240 | -
Ru5PK_h: Ru5P kinase | Adenosine 5-triphosphate + Ribulose 5-phosphate + 0.0168559 prot_G00083 → Adenosine 5-diphosphate + H+, proton + Ribulose 1,5-bisphosphate | chloroplast | 2.7.1.19 | ATBay_0_1G38790 | -
PyrK_h_EXP_2: Pyr kinase | Adenosine 5-diphosphate + Phosphoenolpyruvate + H+, proton + 0.00471191 prot_G00900 + 0.00459929 prot_G01502 → Adenosine 5-triphosphate + Pyruvate | chloroplast | 2.7.1.40 | ATBay_0_3G32240 and ATBay_0_5G51600 | -
R01067_REV_EXP_1: D-Fructose 6-phosphate:D-glyceraldehyde-3-phosphate glycolaldehyde transferase (reversible) | 2 H+, proton + Xylulose 5-phosphate + Erythrose 4-phosphate + 0.173234 prot_G00556 → D-Fructose 6-phosphate + Glyceraldehyde 3-phosphate | chloroplast | 2.2.1.1 | ATBay_0_2G44610 | -
R01067_EXP_1: D-Fructose 6-phosphate:D-glyceraldehyde-3-phosphate glycolaldehyde transferase | D-Fructose 6-phosphate + Glyceraldehyde 3-phosphate + 0.173234 prot_G00556 → 2 H+, proton + Xylulose 5-phosphate + Erythrose 4-phosphate | chloroplast | 2.2.1.1 | ATBay_0_2G44610 | -
R01067_REV_EXP_2: D-Fructose 6-phosphate:D-glyceraldehyde-3-phosphate glycolaldehyde transferase (reversible) | 2 H+, proton + Xylulose 5-phosphate + Erythrose 4-phosphate + 0.173354 prot_G00948 → D-Fructose 6-phosphate + Glyceraldehyde 3-phosphate | chloroplast | 2.2.1.1 | ATBay_0_3G56200 | -
R01067_EXP_2: D-Fructose 6-phosphate:D-glyceraldehyde-3-phosphate glycolaldehyde transferase | D-Fructose 6-phosphate + Glyceraldehyde 3-phosphate + 0.173354 prot_G00948 → 2 H+, proton + Xylulose 5-phosphate + Erythrose 4-phosphate | chloroplast | 2.2.1.1 | ATBay_0_3G56200 | -
R08575: sedoheptulose-7-phosphate:D-glyceraldehyde-3-phosphate glyceronetransferase | 2 H+, proton + Glyceraldehyde 3-phosphate + Sedoheptulose 7-phosphate + 0.849979 prot_G01422 → D-Fructose 6-phosphate + Erythrose 4-phosphate | chloroplast | 2.2.1.2 | ATBay_0_5G21200 | -
R08575_REV: sedoheptulose-7-phosphate:D-glyceraldehyde-3-phosphate glyceronetransferase (reversible) | D-Fructose 6-phosphate + Erythrose 4-phosphate + 0.495503 prot_G01422 → 2 H+, proton + Glyceraldehyde 3-phosphate + Sedoheptulose 7-phosphate | chloroplast | 2.2.1.2 | ATBay_0_5G21200 | -
R01529_REV: D-Ribulose-5-phosphate 3-epimerase (reversible) | Xylulose 5-phosphate + 0.000975235 prot_G01493 → Ribulose 5-phosphate | chloroplast | 5.1.3.1 | ATBay_0_5G60030 | -
R01529: D-Ribulose-5-phosphate 3-epimerase | Ribulose 5-phosphate + 0.000975235 prot_G01493 → Xylulose 5-phosphate | chloroplast | 5.1.3.1 | ATBay_0_5G60030 | -
RBC_h_EXP_1: RuBisCO | H2O, water + Ribulose 1,5-bisphosphate + CO2, carbon dioxide + 1.14905 prot_G00126 + 3.58774 prot_O03042 → 2 H+, proton + 2 3-Phosphoglycerate + rubisco carboxylation/oxygenation constraint | chloroplast | 4.1.1.39 | ATBay_0_1G60090 and AtCg00490 | -
R01518_REV_EXP_1: D-phosphoglycerate 2,3-phosphomutase (reversible) | 3-Phosphoglycerate + 0.0163868 prot_G00096 → 2-Phosphoglycerate | chloroplast | 5.4.2.11, 5.4.2.12 | ATBay_0_1G30770 | -
R00658: 2-phospho-D-glycerate hydro-lyase (phosphoenolpyruvate-forming) | 2-Phosphoglycerate + 0.0517645 prot_G00210 → H2O, water + Phosphoenolpyruvate | chloroplast | 4.2.1.11 | ATBay_0_1G66680 | -
R00658_REV: 2-phospho-D-glycerate hydro-lyase (phosphoenolpyruvate-forming) (reversible) | H2O, water + Phosphoenolpyruvate + 0.349452 prot_G00210 → 2-Phosphoglycerate | chloroplast | 4.2.1.11 | ATBay_0_1G66680 | -
R01518_EXP_1: D-phosphoglycerate 2,3-phosphomutase | 2-Phosphoglycerate + 0.00271406 prot_G00096 → 3-Phosphoglycerate | chloroplast | 5.4.2.11, 5.4.2.12 | ATBay_0_1G30770 | -
R01518_REV_EXP_2: D-phosphoglycerate 2,3-phosphomutase (reversible) | 3-Phosphoglycerate + 0.016358 prot_G00321 → 2-Phosphoglycerate | chloroplast | 5.4.2.11, 5.4.2.12 | ATBay_0_1G70410 | -
R01518_EXP_2: D-phosphoglycerate 2,3-phosphomutase | 2-Phosphoglycerate + 0.00270929 prot_G00321 → 3-Phosphoglycerate | chloroplast | 5.4.2.11, 5.4.2.12 | ATBay_0_1G70410 | -
RBC_h_EXP_2: RuBisCO | H2O, water + Ribulose 1,5-bisphosphate + CO2, carbon dioxide + 1.15244 prot_G01535 + 3.58774 prot_O03042 → 2 H+, proton + 2 3-Phosphoglycerate + rubisco carboxylation/oxygenation constraint | chloroplast | 4.1.1.39 | ATBay_0_5G37960 and AtCg00490 | -
RBC_h_EXP_3: RuBisCO | H2O, water + Ribulose 1,5-bisphosphate + CO2, carbon dioxide + 1.15257 prot_G01389 + 3.58774 prot_O03042 → 2 H+, proton + 2 3-Phosphoglycerate + rubisco carboxylation/oxygenation constraint | chloroplast | 4.1.1.39 | ATBay_0_5G37970 and AtCg00490 | -

Genes: ATBay_0_1G39170, ATBay_0_3G32240, ATBay_0_5G51600, ATBay_0_1G66680, ATBay_0_2G44610, ATBay_0_3G56200, ATBay_0_1G30770, ATBay_0_1G70410, ATBay_0_5G60030, ATBay_0_5G21200, ATBay_0_1G60090, AtCg00490, ATBay_0_5G37960, ATBay_0_5G37970, ATBay_0_1G38790